Citric acid cycle in Chlorobium phaeobacteroides DSM 266
Subsystem of AGORA2 Chlorobium phaeobacteroides DSM 266, a genome-scale metabolic model of Chlorobium phaeobacteroides DSM 266, version 2.01. It holds 15 reactions and 15 genes.

- ATP + Citrate + CoA => Acetyl-CoA + ADP + Oxaloacetate + phosphate in the cytosol. ATP-Citrate Lyase (EC 2.3.3.8, 4.1.3.6), encoded by CPHA266_RS06720.
- Citrate + CoA + H+ <=> Acetyl-CoA + H2O + Oxaloacetate in the cytosol. Oxaloacetate synthase, reversible (EC 2.3.3.1, 2.3.3.3, 4.1.3.7), encoded by CPHA266_RS10835.
- L-malate + NAD+ <=> H+ + NADH + Oxaloacetate in the cytosol. Malate Dehydrogenase (EC 1.1.1.299, 1.1.1.37), encoded by CPHA266_RS09850.
- ATP + Oxaloacetate => ADP + CO2 + Phosphoenolpyruvate in the cytosol. phosphoenolpyruvate carboxykinase (EC 4.1.1.49), no gene assigned.
- Citrate <=> cis-Aconitate + H2O in the cytosol. aconitase (half-reaction A, Citrate hydro-lyase) (EC 4.2.1.3), encoded by CPHA266_RS04155 or (CPHA266_RS00565 and unknown gene).
- cis-Aconitate + H2O <=> Isocitrate in the cytosol. aconitase (half-reaction B, Isocitrate hydro-lyase) (EC 4.2.1.3), encoded by CPHA266_RS04155 or (CPHA266_RS00565 and unknown gene).
- FADH2 + Ubiquinone-8 <=> FAD + Ubiquinol-8 in the cytosol. succinate dehyrdogenase (EC 1.3.99.1), encoded by (CPHA266_RS00920 or CPHA266_RS00535) and (CPHA266_RS00540 or CPHA266_RS00925).
- Fumarate + Menaquinol 8 => Menaquinone 8 + Succinate in the cytosol. fumarate reductase (EC 1.3.99.1), encoded by (CPHA266_RS00925 or CPHA266_RS00540) or ((CPHA266_RS00925 or CPHA266_RS00540) and (CPHA266_RS00920 or CPHA266_RS00535)).
- FAD + Succinate <=> FADH2 + Fumarate in the cytosol. succinate dehydrogenase (EC 1.3.5.2), encoded by (CPHA266_RS00535 or CPHA266_RS00920) and unknown gene and (CPHA266_RS00540 or CPHA266_RS00925).
- 2-Demethylmenaquinol 8 + Fumarate => 2-Demethylmenaquinone 8 + Succinate in the cytosol. fumarate reductase (EC 1.3.99.1), encoded by (CPHA266_RS00540 or CPHA266_RS00925) or ((CPHA266_RS00925 or CPHA266_RS00540) and (CPHA266_RS00535 or CPHA266_RS00920)).
- Ubiquinone-8 + Succinate => Fumarate + Ubiquinol-8 in the cytosol. succinate dehydrogenase (irreversible) (EC 1.3.5.2), encoded by (CPHA266_RS00540 or CPHA266_RS00925) or ((CPHA266_RS00535 or CPHA266_RS00920) and (CPHA266_RS00540 or CPHA266_RS00925)).
- Fumarate + Ubiquinol-8 => Ubiquinone-8 + Succinate in the cytosol. fumarate reductase (EC 1.3.99.1), no gene assigned.
- ATP + CoA + Succinate <=> ADP + phosphate + Succinyl-CoA in the cytosol. succinyl-CoA synthetase (ADP-forming) (EC 6.2.1.5), encoded by CPHA266_RS03240 and CPHA266_RS02085.
- CO2 + Reduced ferredoxin + Succinyl-CoA <=> 2-Oxoglutarate + CoA + Oxidized ferredoxin + H+ in the cytosol. 2-oxoglutarate synthase (rev) (EC 1.2.7.3), encoded by CPHA266_RS01255 or CPHA266_RS01250.
- Fumarate + H2O <=> L-malate in the cytosol. Fumarase (EC 4.2.1.2), encoded by CPHA266_RS06160 or CPHA266_RS06125.